iECDH10B_1368 (pascalaldo/bigg_models_data): Glycerophospholipid metabolism (part 1 of 2)
Organism: an organism or community that the file does not name
248 reactions and 26 genes.
The model file names no subsystems; reactions are grouped by the subsystem or pathway that their identifiers have in BiGG, VMH, KEGG or MetaCyc, so a group may be only a fragment of its pathway.

- Dodecanoyl-ACP (n-C12:0ACP) + H+ + Phosphate -> acyl carrier protein + Dodecanoly-phosphate (n-C12:0) in the cytosol. acyl-(acyl carrier protein):phosphate acyltransferase (C12:0), encoded by ECDH10B_1166 and ECDH10B_1162.
- Dodecanoly-phosphate (n-C12:0) + Glycerol 3-phosphate -> 1-dodecanoyl-sn-glycerol 3-phosphate + H+ + Phosphate in the cytosol. acyl-phosphate:glycerol-3-phosphate acyltransferase (C12:0), encoded by ECDH10B_3234.
- 1-dodecanoyl-sn-glycerol 3-phosphate + Dodecanoyl-ACP (n-C12:0ACP) -> acyl carrier protein + 1,2-didodecanoyl-sn-glycerol 3-phosphate in the cytosol. 1-tetradecanoyl-sn-glycerol 3-phosphate O-acyltransferase (n-C12:0) (EC 2.3.1.51), encoded by ECDH10B_3192.
- CTP + H+ + 1,2-didodecanoyl-sn-glycerol 3-phosphate -> CDP-1,2-didodecanoylglycerol + Diphosphate in the cytosol. CDP-diacylglycerol synthetase (n-C12:0) (EC 2.7.7.41), encoded by ECDH10B_0155.
- CDP-1,2-didodecanoylglycerol + H2O -> CMP + 2 H+ + 1,2-didodecanoyl-sn-glycerol 3-phosphate in the cytosol. CDP-Diacylglycerol pyrophostatase (n-C12:0) (EC 3.6.1.26), encoded by ECDH10B_4107.
- H2O + 1,2-didodecanoyl-sn-glycerol 3-phosphate -> 1,2-Diacyl-sn-glycerol (didodecanoyl, n-C12:0) + Phosphate in the cytosol. Phosphatidate phosphatase (n-C12:0), encoded by ECDH10B_1395.
- 1,2-Diacyl-sn-glycerol (didodecanoyl, n-C12:0) + ATP -> ADP + H+ + 1,2-didodecanoyl-sn-glycerol 3-phosphate in the cytosol. diacylglycerol kinase (n-C12:0), encoded by ECDH10B_4231.
- CDP-1,2-didodecanoylglycerol + Glycerol 3-phosphate -> CMP + H+ + Phosphatidylglycerophosphate (didodecanoyl, n-C12:0) in the cytosol. Phosphatidylglycerol synthase (n-C12:0) (EC 2.7.8.5), encoded by ECDH10B_2053.
- H2O + Phosphatidylglycerophosphate (didodecanoyl, n-C12:0) -> Phosphatidylglycerol (didodecanoyl, n-C12:0) + Phosphate in the cytosol. phosphatidylglycerol phosphate phosphatase (n-C14:0) (EC 3.1.3.27), encoded by ECDH10B_1395 or ECDH10B_0374.
- 2-Acyl-sn-glycero-3-phosphoethanolamine (n-C12:0) + Phosphatidylglycerol (didodecanoyl, n-C12:0) -> acyl phosphatidylglycerol (n-C12:0) + sn-Glycero-3-phosphoethanolamine in the cytosol. Lysophospholipase L2 (acyltransferase, 2-acyl-glycerophosphoethanolamine, n-C12:0), encoded by ECDH10B_4016.
- sn-Glycero-3-phosphoethanolamine + H2O -> Ethanolamine + Glycerol 3-phosphate + H+ in the cytosol. Glycerophosphodiester phosphodiesterase (Glycerophosphoethanolamine) (EC 3.1.4.2, 3.1.4.46), encoded by ECDH10B_3623.
- Glycerol 3-phosphate + Tetradecanoyl-phosphate (n-C14:0) -> 1-tetradecanoyl-sn-glycerol 3-phosphate + H+ + Phosphate in the cytosol. acyl-phosphate:glycerol-3-phosphate acyltransferase (C14:0), encoded by ECDH10B_3234.
- 1-tetradecanoyl-sn-glycerol 3-phosphate + Myristoyl-ACP (n-C14:0ACP) -> acyl carrier protein + 1,2-ditetradecanoyl-sn-glycerol 3-phosphate in the cytosol. 1-tetradecanoyl-sn-glycerol 3-phosphate O-acyltransferase (n-C14:0) (EC 2.3.1.51), encoded by ECDH10B_3192.
- CTP + H+ + 1,2-ditetradecanoyl-sn-glycerol 3-phosphate -> CDP-1,2-ditetradecanoylglycerol + Diphosphate in the cytosol. CDP-diacylglycerol synthetase (n-C14:0) (EC 2.7.7.41), encoded by ECDH10B_0155.
- CDP-1,2-ditetradecanoylglycerol + H2O -> CMP + 2 H+ + 1,2-ditetradecanoyl-sn-glycerol 3-phosphate in the cytosol. CDP-Diacylglycerol pyrophostatase (n-C14:0) (EC 3.6.1.26), encoded by ECDH10B_4107.
- H2O + 1,2-ditetradecanoyl-sn-glycerol 3-phosphate -> 1,2-Diacyl-sn-glycerol (ditetradecanoyl, n-C14:0) + Phosphate in the cytosol. Phosphatidate phosphatase (n-C14:0), encoded by ECDH10B_1395.
- 1,2-Diacyl-sn-glycerol (ditetradecanoyl, n-C14:0) + ATP -> ADP + H+ + 1,2-ditetradecanoyl-sn-glycerol 3-phosphate in the cytosol. diacylglycerol kinase (n-C14:0), encoded by ECDH10B_4231.
- CDP-1,2-ditetradecanoylglycerol + Glycerol 3-phosphate -> CMP + H+ + Phosphatidylglycerophosphate (ditetradecanoyl, n-C14:0) in the cytosol. Phosphatidylglycerol synthase (n-C14:0), encoded by ECDH10B_2053.
- H2O + Phosphatidylglycerophosphate (ditetradecanoyl, n-C14:0) -> Phosphatidylglycerol (ditetradecanoyl, n-C14:0) + Phosphate in the cytosol. phosphatidylglycerol phosphate phosphatase (n-C14:0), encoded by ECDH10B_1395 or ECDH10B_0374.
- 2-Acyl-sn-glycero-3-phosphoethanolamine (n-C14:0) + Phosphatidylglycerol (ditetradecanoyl, n-C14:0) -> acyl phosphatidylglycerol (n-C14:0) + sn-Glycero-3-phosphoethanolamine in the cytosol. Lysophospholipase L2 (acyltransferase, 2-acyl-glycerophosphoethanolamine, n-C14:0), encoded by ECDH10B_4016.
- 2-Acyl-sn-glycero-3-phosphoglycerol (n-C14:0) + Phosphatidylglycerol (ditetradecanoyl, n-C14:0) -> acyl phosphatidylglycerol (n-C14:0) + Glycerophosphoglycerol in the cytosol. Lysophospholipase L2 (acyltransferase, 2-acyl-glycerophosphoglycerol, n-C14:0), encoded by ECDH10B_4016.
- Glycerophosphoglycerol + H2O -> Glycerol 3-phosphate + Glycerol + H+ in the cytosol. Glycerophosphodiester phosphodiesterase (Glycerophosphoglycerol) (EC 3.1.4.46), encoded by ECDH10B_3623.
- Glycerol 3-phosphate + Tetradecanoyl-phosphate (n-C14:1) -> 1-tetradec-7-enoyl-sn-glycerol 3-phosphate + H+ + Phosphate in the cytosol. acyl-phosphate:glycerol-3-phosphate acyltransferase (C14:1), encoded by ECDH10B_3234.
- 1-tetradec-7-enoyl-sn-glycerol 3-phosphate + cis-tetradec-7-enoyl-[acyl-carrier protein] (n-C14:1) -> acyl carrier protein + 1,2-ditetradec-7-enoyl-sn-glycerol 3-phosphate in the cytosol. 1-tetradec-7-enoyl-sn-glycerol 3-phosphate O-acyltransferase (n-C14:1) (EC 2.3.1.51), encoded by ECDH10B_3192.
- CTP + H+ + 1,2-ditetradec-7-enoyl-sn-glycerol 3-phosphate -> CDP-1,2-ditetradec-7-enoylglycerol + Diphosphate in the cytosol. CDP-diacylglycerol synthetase (n-C14:1) (EC 2.7.7.41), encoded by ECDH10B_0155.
- CDP-1,2-ditetradec-7-enoylglycerol + H2O -> CMP + 2 H+ + 1,2-ditetradec-7-enoyl-sn-glycerol 3-phosphate in the cytosol. CDP-Diacylglycerol pyrophostatase (n-C14:1) (EC 3.6.1.26), encoded by ECDH10B_4107.
- H2O + 1,2-ditetradec-7-enoyl-sn-glycerol 3-phosphate -> 1,2-Diacyl-sn-glycerol (ditetradec-7-enoyl, n-C14:1) + Phosphate in the cytosol. Phosphatidate phosphatase (n-C14:1), encoded by ECDH10B_1395.
- 1,2-Diacyl-sn-glycerol (ditetradec-7-enoyl, n-C14:1) + ATP -> ADP + H+ + 1,2-ditetradec-7-enoyl-sn-glycerol 3-phosphate in the cytosol. diacylglycerol kinase (n-C14:1), encoded by ECDH10B_4231.
- CDP-1,2-ditetradec-7-enoylglycerol + Glycerol 3-phosphate -> CMP + H+ + Phosphatidylglycerophosphate (ditetradec-7-enoyl, n-C14:1) in the cytosol. Phosphatidylglycerol synthase (n-C14:1), encoded by ECDH10B_2053.
- H2O + Phosphatidylglycerophosphate (ditetradec-7-enoyl, n-C14:1) -> Phosphatidylglycerol (ditetradec-7-enoyl, n-C14:1) + Phosphate in the cytosol. phosphatidylglycerol phosphate phosphatase (n-C14:1), encoded by ECDH10B_1395 or ECDH10B_0374.
- 2-Acyl-sn-glycero-3-phosphoethanolamine (n-C14:1) + Phosphatidylglycerol (ditetradec-7-enoyl, n-C14:1) -> acyl phosphatidylglycerol (n-C14:1) + sn-Glycero-3-phosphoethanolamine in the cytosol. Lysophospholipase L2 (acyltransferase, 2-acyl-glycerophosphoethanolamine, n-C14:1), encoded by ECDH10B_4016.
- 2-Acyl-sn-glycero-3-phosphoglycerol (n-C14:1) + Phosphatidylglycerol (ditetradec-7-enoyl, n-C14:1) -> acyl phosphatidylglycerol (n-C14:1) + Glycerophosphoglycerol in the cytosol. Lysophospholipase L2 (acyltransferase, 2-acyl-glycerophosphoglycerol, n-C14:1), encoded by ECDH10B_4016.
- CDP-1,2-ditetradec-7-enoylglycerol + L-Serine -> CMP + H+ + phosphatidylserine (ditetradec-7-enoyl, n-C14:1) in the cytosol. Phosphatidylserine syntase (n-C14:1), encoded by ECDH10B_2753.
- H+ + phosphatidylserine (ditetradec-7-enoyl, n-C14:1) -> CO2 + phosphatidylethanolamine (ditetradec-7-enoyl, n-C14:1) in the cytosol. Phosphatidylserine decarboxylase (n-C14:1), encoded by ECDH10B_4355.
- Glycerol 3-phosphate + Hexadecanoyl-phosphate (n-C16:0) -> 1-hexadecanoyl-sn-glycerol 3-phosphate + H+ + Phosphate in the cytosol. acyl-phosphate:glycerol-3-phosphate acyltransferase (C16:0), encoded by ECDH10B_3234.
- 1-hexadecanoyl-sn-glycerol 3-phosphate + Palmitoyl-ACP (n-C16:0ACP) -> acyl carrier protein + 1,2-dihexadecanoyl-sn-glycerol 3-phosphate in the cytosol. 1-hexadecanoyl-sn-glycerol 3-phosphate O-acyltransferase (n-C16:0) (EC 2.3.1.51), encoded by ECDH10B_3192.
- CTP + H+ + 1,2-dihexadecanoyl-sn-glycerol 3-phosphate -> CDP-1,2-dihexadecanoylglycerol + Diphosphate in the cytosol. CDP-diacylglycerol synthetase (n-C16:0) (EC 2.7.7.41), encoded by ECDH10B_0155.
- CDP-1,2-dihexadecanoylglycerol + H2O -> CMP + 2 H+ + 1,2-dihexadecanoyl-sn-glycerol 3-phosphate in the cytosol. CDP-Diacylglycerol pyrophostatase (n-C16:0) (EC 3.6.1.26), encoded by ECDH10B_4107.
- H2O + 1,2-dihexadecanoyl-sn-glycerol 3-phosphate -> 1,2-Diacyl-sn-glycerol (dihexadecanoyl, n-C16:0) + Phosphate in the cytosol. Phosphatidate phosphatase (n-C16:0) (EC 3.1.3.4), encoded by ECDH10B_1395.
- 1,2-Diacyl-sn-glycerol (dihexadecanoyl, n-C16:0) + ATP -> ADP + H+ + 1,2-dihexadecanoyl-sn-glycerol 3-phosphate in the cytosol. diacylglycerol kinase (n-C16:0) (EC 2.7.1.107), encoded by ECDH10B_4231.
- CDP-1,2-dihexadecanoylglycerol + Glycerol 3-phosphate -> CMP + H+ + Phosphatidylglycerophosphate (dihexadecanoyl, n-C16:0) in the cytosol. Phosphatidylglycerol synthase (n-C16:0) (EC 2.7.8.5), encoded by ECDH10B_2053.
- H2O + Phosphatidylglycerophosphate (dihexadecanoyl, n-C16:0) -> Phosphatidylglycerol (dihexadecanoyl, n-C16:0) + Phosphate in the cytosol. phosphatidylglycerol phosphate phosphatase (n-C16:0) (EC 3.1.3.27), encoded by ECDH10B_0374 or ECDH10B_1395.
- 2-Acyl-sn-glycero-3-phosphoethanolamine (n-C16:0) + Phosphatidylglycerol (dihexadecanoyl, n-C16:0) -> acyl phosphatidylglycerol (n-C16:0) + sn-Glycero-3-phosphoethanolamine in the cytosol. Lysophospholipase L2 (acyltransferase, 2-acyl-glycerophosphoethanolamine, n-C16:0), encoded by ECDH10B_4016.
- 2-Acyl-sn-glycero-3-phosphoglycerol (n-C16:0) + Phosphatidylglycerol (dihexadecanoyl, n-C16:0) -> acyl phosphatidylglycerol (n-C16:0) + Glycerophosphoglycerol in the cytosol. Lysophospholipase L2 (acyltransferase, 2-acyl-glycerophosphoglycerol, n-C16:0), encoded by ECDH10B_4016.
- CDP-1,2-dihexadecanoylglycerol + L-Serine -> CMP + H+ + phosphatidylserine (dihexadecanoyl, n-C16:0) in the cytosol. Phosphatidylserine syntase (n-C16:0) (EC 2.7.8.8), encoded by ECDH10B_2753.
- H+ + phosphatidylserine (dihexadecanoyl, n-C16:0) -> CO2 + phosphatidylethanolamine (dihexadecanoyl, n-C16:0) in the cytosol. Phosphatidylserine decarboxylase (n-C16:0) (EC 4.1.1.65), encoded by ECDH10B_4355.
- Glycerol 3-phosphate + Hexadecanoyl-phosphate (n-C16:1) -> 1-hexadec-9-enoyl-sn-glycerol 3-phosphate + H+ + Phosphate in the cytosol. acyl-phosphate:glycerol-3-phosphate acyltransferase (C16:1), encoded by ECDH10B_3234.
- 1-hexadec-9-enoyl-sn-glycerol 3-phosphate + cis-hexadec-9-enoyl-[acyl-carrier protein] (n-C16:1) -> acyl carrier protein + 1,2-dihexadec-9-enoyl-sn-glycerol 3-phosphate in the cytosol. 1-hexadec-7-enoyl-sn-glycerol 3-phosphate O-acyltransferase (n-C16:1) (EC 2.3.1.51), encoded by ECDH10B_3192.
- CTP + H+ + 1,2-dihexadec-9-enoyl-sn-glycerol 3-phosphate -> CDP-1,2-dihexadec-9-enoylglycerol + Diphosphate in the cytosol. CDP-diacylglycerol synthetase (n-C16:1) (EC 2.7.7.41), encoded by ECDH10B_0155.
- CDP-1,2-dihexadec-9-enoylglycerol + H2O -> CMP + 2 H+ + 1,2-dihexadec-9-enoyl-sn-glycerol 3-phosphate in the cytosol. CDP-Diacylglycerol pyrophostatase (n-C16:1) (EC 3.6.1.26), encoded by ECDH10B_4107.
- H2O + 1,2-dihexadec-9-enoyl-sn-glycerol 3-phosphate -> 1,2-Diacyl-sn-glycerol (dihexadec-9-enoyl, n-C16:1) + Phosphate in the cytosol. Phosphatidate phosphatase (n-C16:1), encoded by ECDH10B_1395.
- 1,2-Diacyl-sn-glycerol (dihexadec-9-enoyl, n-C16:1) + ATP -> ADP + H+ + 1,2-dihexadec-9-enoyl-sn-glycerol 3-phosphate in the cytosol. diacylglycerol kinase (n-C16:1), encoded by ECDH10B_4231.
- CDP-1,2-dihexadec-9-enoylglycerol + Glycerol 3-phosphate -> CMP + H+ + Phosphatidylglycerophosphate (dihexadec-9-enoyl, n-C16:1) in the cytosol. Phosphatidylglycerol synthase (n-C16:1) (EC 2.7.8.5), encoded by ECDH10B_2053.
- H2O + Phosphatidylglycerophosphate (dihexadec-9-enoyl, n-C16:1) -> Phosphatidylglycerol (dihexadec-9-enoyl, n-C16:1) + Phosphate in the cytosol. phosphatidylglycerol phosphate phosphatase (n-C16:1) (EC 3.1.3.27), encoded by ECDH10B_1395 or ECDH10B_0374.
- 2 S-Adenosyl-L-methionine + Phosphatidylglycerol (dihexadec-9-enoyl, n-C16:1) -> 2 S-Adenosyl-L-homocysteine + cyclopropane phosphatidylglycerol (dihexadec-9,10-cyclo-anoyl, n-C16:0 cyclo) + 2 H+ in the cytosol. cyclopropane fatty acid synthase (Phosphatidylglycerol, n-C16:0) (EC 2.1.1.79), encoded by ECDH10B_1795.
- 2-Acyl-sn-glycero-3-phosphoethanolamine (n-C16:1) + Phosphatidylglycerol (dihexadec-9-enoyl, n-C16:1) -> acyl phosphatidylglycerol (n-C16:1) + sn-Glycero-3-phosphoethanolamine in the cytosol. Lysophospholipase L2 (acyltransferase, 2-acyl-glycerophosphoethanolamine, n-C16:1), encoded by ECDH10B_4016.
- 2-Acyl-sn-glycero-3-phosphoglycerol (n-C16:1) + Phosphatidylglycerol (dihexadec-9-enoyl, n-C16:1) -> acyl phosphatidylglycerol (n-C16:1) + Glycerophosphoglycerol in the cytosol. Lysophospholipase L2 (acyltransferase, 2-acyl-glycerophosphoglycerol, n-C16:1), encoded by ECDH10B_4016.
- CDP-1,2-dihexadec-9-enoylglycerol + L-Serine -> CMP + H+ + phosphatidylserine (dihexadec-9-enoyl, n-C16:1) in the cytosol. Phosphatidylserine syntase (n-C16:1) (EC 2.7.8.8), encoded by ECDH10B_2753.
- H+ + phosphatidylserine (dihexadec-9-enoyl, n-C16:1) -> CO2 + phosphatidylethanolamine (dihexadec-9enoyl, n-C16:1) in the cytosol. Phosphatidylserine decarboxylase (n-C16:1) (EC 4.1.1.65), encoded by ECDH10B_4355.
- 2 S-Adenosyl-L-methionine + phosphatidylethanolamine (dihexadec-9enoyl, n-C16:1) -> 2 S-Adenosyl-L-homocysteine + cyclopropane phosphatidylethanolamine (dihexadec-9,10-cyclo-anoyl, n-C16:0 cyclo) + 2 H+ in the cytosol. cyclopropane fatty acid synthase (Phosphatidylethanolamine, n-C16:0) (EC 2.1.1.79), encoded by ECDH10B_1795.
- Glycerol 3-phosphate + Octadecanoyl-phosphate (n-C18:0) -> 1-octadecanoyl-sn-glycerol 3-phosphate + H+ + Phosphate in the cytosol. acyl-phosphate:glycerol-3-phosphate acyltransferase (C18:0), encoded by ECDH10B_3234.
- 1-octadecanoyl-sn-glycerol 3-phosphate + Octadecanoyl-ACP (n-C18:0ACP) -> acyl carrier protein + 1,2-dioctadecanoyl-sn-glycerol 3-phosphate in the cytosol. 1-octadecanoyl-sn-glycerol 3-phosphate O-acyltransferase (n-C18:0) (EC 2.3.1.51), encoded by ECDH10B_3192.
- CTP + H+ + 1,2-dioctadecanoyl-sn-glycerol 3-phosphate -> CDP-1,2-dioctadecanoylglycerol + Diphosphate in the cytosol. CDP-diacylglycerol synthetase (n-C18:0) (EC 2.7.7.41), encoded by ECDH10B_0155.
- CDP-1,2-dioctadecanoylglycerol + H2O -> CMP + 2 H+ + 1,2-dioctadecanoyl-sn-glycerol 3-phosphate in the cytosol. CDP-Diacylglycerol pyrophostatase (n-C18:0) (EC 3.6.1.26), encoded by ECDH10B_4107.
- H2O + 1,2-dioctadecanoyl-sn-glycerol 3-phosphate -> 1,2-Diacyl-sn-glycerol (dioctadecanoyl, n-C18:0) + Phosphate in the cytosol. Phosphatidate phosphatase (n-C18:0), encoded by ECDH10B_1395.
- 1,2-Diacyl-sn-glycerol (dioctadecanoyl, n-C18:0) + ATP -> ADP + H+ + 1,2-dioctadecanoyl-sn-glycerol 3-phosphate in the cytosol. diacylglycerol kinase (n-C18:0), encoded by ECDH10B_4231.
- CDP-1,2-dioctadecanoylglycerol + Glycerol 3-phosphate -> CMP + H+ + Phosphatidylglycerophosphate (dioctadecanoyl, n-C18:0) in the cytosol. Phosphatidylglycerol synthase (n-C18:0) (EC 2.7.8.5), encoded by ECDH10B_2053.
- H2O + Phosphatidylglycerophosphate (dioctadecanoyl, n-C18:0) -> Phosphatidylglycerol (dioctadecanoyl, n-C18:0) + Phosphate in the cytosol. phosphatidylglycerol phosphate phosphatase (n-C18:0) (EC 3.1.3.27), encoded by ECDH10B_0374 or ECDH10B_1395.
- 2-Acyl-sn-glycero-3-phosphoethanolamine (n-C18:0) + Phosphatidylglycerol (dioctadecanoyl, n-C18:0) -> acyl phosphatidylglycerol (n-C18:0) + sn-Glycero-3-phosphoethanolamine in the cytosol. Lysophospholipase L2 (acyltransferase, 2-acyl-glycerophosphoethanolamine, n-C18:0), encoded by ECDH10B_4016.
- 2-Acyl-sn-glycero-3-phosphoglycerol (n-C18:0) + Phosphatidylglycerol (dioctadecanoyl, n-C18:0) -> acyl phosphatidylglycerol (n-C18:0) + Glycerophosphoglycerol in the cytosol. Lysophospholipase L2 (acyltransferase, 2-acyl-glycerophosphoglycerol, n-C18:0), encoded by ECDH10B_4016.
- CDP-1,2-dioctadecanoylglycerol + L-Serine -> CMP + H+ + phosphatidylserine (dioctadecanoyl, n-C18:0) in the cytosol. Phosphatidylserine syntase (n-C18:0) (EC 2.7.8.8), encoded by ECDH10B_2753.
- H+ + phosphatidylserine (dioctadecanoyl, n-C18:0) -> CO2 + phosphatidylethanolamine (dioctadecanoyl, n-C18:0) in the cytosol. Phosphatidylserine decarboxylase (n-C18:0) (EC 4.1.1.65), encoded by ECDH10B_4355.
- Glycerol 3-phosphate + Octadecanoyl-phosphate (n-C18:1) -> 1-octadec-11-enoyl-sn-glycerol 3-phosphate + H+ + Phosphate in the cytosol. acyl-phosphate:glycerol-3-phosphate acyltransferase (C18:1), encoded by ECDH10B_3234.
- 1-octadec-11-enoyl-sn-glycerol 3-phosphate + cis-octadec-11-enoyl-[acyl-carrier protein] (n-C18:1) -> acyl carrier protein + 1,2-dioctadec-11-enoyl-sn-glycerol 3-phosphate in the cytosol. 1-octadec-7-enoyl-sn-glycerol 3-phosphate O-acyltransferase (n-C18:1) (EC 2.3.1.51), encoded by ECDH10B_3192.
- CTP + H+ + 1,2-dioctadec-11-enoyl-sn-glycerol 3-phosphate -> CDP-1,2-dioctadec-11-enoylglycerol + Diphosphate in the cytosol. CDP-diacylglycerol synthetase (n-C18:1) (EC 2.7.7.41), encoded by ECDH10B_0155.
- CDP-1,2-dioctadec-11-enoylglycerol + H2O -> CMP + 2 H+ + 1,2-dioctadec-11-enoyl-sn-glycerol 3-phosphate in the cytosol. CDP-Diacylglycerol pyrophostatase (n-C18:1) (EC 3.6.1.26), encoded by ECDH10B_4107.
- H2O + 1,2-dioctadec-11-enoyl-sn-glycerol 3-phosphate -> 1,2-Diacyl-sn-glycerol (dioctadec-11-enoyl, n-C18:1) + Phosphate in the cytosol. Phosphatidate phosphatase (n-C18:1), encoded by ECDH10B_1395.
- 1,2-Diacyl-sn-glycerol (dioctadec-11-enoyl, n-C18:1) + ATP -> ADP + H+ + 1,2-dioctadec-11-enoyl-sn-glycerol 3-phosphate in the cytosol. diacylglycerol kinase (n-C18:1), encoded by ECDH10B_4231.
- CDP-1,2-dioctadec-11-enoylglycerol + Glycerol 3-phosphate -> CMP + H+ + Phosphatidylglycerophosphate (dioctadec-11-enoyl, n-C18:1) in the cytosol. Phosphatidylglycerol synthase (n-C18:1) (EC 2.7.8.5), encoded by ECDH10B_2053.
- H2O + Phosphatidylglycerophosphate (dioctadec-11-enoyl, n-C18:1) -> Phosphatidylglycerol (dioctadec-11-enoyl, n-C18:1) + Phosphate in the cytosol. phosphatidylglycerol phosphate phosphatase (n-C18:1) (EC 3.1.3.27), encoded by ECDH10B_1395 or ECDH10B_0374.
- 2 S-Adenosyl-L-methionine + Phosphatidylglycerol (dioctadec-11-enoyl, n-C18:1) -> 2 S-Adenosyl-L-homocysteine + cyclopropane phosphatidylglycerol (dioctadec-11,12-cyclo-anoyl, n-C18:0 cyclo) + 2 H+ in the cytosol. cyclopropane fatty acid synthase (Phosphatidylglycerol, n-C18:0) (EC 2.1.1.79), encoded by ECDH10B_1795.
- 2-Acyl-sn-glycero-3-phosphoethanolamine (n-C18:1) + Phosphatidylglycerol (dioctadec-11-enoyl, n-C18:1) -> acyl phosphatidylglycerol (n-C18:1) + sn-Glycero-3-phosphoethanolamine in the cytosol. Lysophospholipase L2 (acyltransferase, 2-acyl-glycerophosphoethanolamine, n-C18:1), encoded by ECDH10B_4016.
- 2-Acyl-sn-glycero-3-phosphoglycerol (n-C18:1) + Phosphatidylglycerol (dioctadec-11-enoyl, n-C18:1) -> acyl phosphatidylglycerol (n-C18:1) + Glycerophosphoglycerol in the cytosol. Lysophospholipase L2 (acyltransferase, 2-acyl-glycerophosphoglycerol, n-C18:1), encoded by ECDH10B_4016.
- CDP-1,2-dioctadec-11-enoylglycerol + L-Serine -> CMP + H+ + phosphatidylserine (dioctadec-11-enoyl, n-C18:1) in the cytosol. Phosphatidylserine syntase (n-C18:1) (EC 2.7.8.8), encoded by ECDH10B_2753.
- H+ + phosphatidylserine (dioctadec-11-enoyl, n-C18:1) -> CO2 + phosphatidylethanolamine (dioctadec-11-enoyl, n-C18:1) in the cytosol. Phosphatidylserine decarboxylase (n-C18:1) (EC 4.1.1.65), encoded by ECDH10B_4355.
- 2 S-Adenosyl-L-methionine + phosphatidylethanolamine (dioctadec-11-enoyl, n-C18:1) -> 2 S-Adenosyl-L-homocysteine + cyclopropane phosphatidylethanolamine (dioctadec-11,12-cyclo-anoyl, n-C18:0 cyclo) + 2 H+ in the cytosol. cyclopropane fatty acid synthase (Phosphatidylethanolamine, n-C18:0) (EC 2.1.1.79), encoded by ECDH10B_1795.
- Dodecanoyl-ACP (n-C12:0ACP) + Glycerol 3-phosphate -> 1-dodecanoyl-sn-glycerol 3-phosphate + acyl carrier protein in the cytosol. glycerol-3-phosphate acyltransferase (C12:0) (EC 2.3.1.15), encoded by ECDH10B_1166 and ECDH10B_4230.
- Glycerol 3-phosphate + Myristoyl-ACP (n-C14:0ACP) -> 1-tetradecanoyl-sn-glycerol 3-phosphate + acyl carrier protein in the cytosol. glycerol-3-phosphate acyltransferase (C14:0) (EC 2.3.1.15), encoded by ECDH10B_1166 and ECDH10B_4230.
- Glycerol 3-phosphate + cis-tetradec-7-enoyl-[acyl-carrier protein] (n-C14:1) -> 1-tetradec-7-enoyl-sn-glycerol 3-phosphate + acyl carrier protein in the cytosol. glycerol-3-phosphate acyltransferase (C14:1) (EC 2.3.1.15), encoded by ECDH10B_1166 and ECDH10B_4230.
- Glycerol 3-phosphate + Palmitoyl-ACP (n-C16:0ACP) -> 1-hexadecanoyl-sn-glycerol 3-phosphate + acyl carrier protein in the cytosol. glycerol-3-phosphate acyltransferase (C16:0) (EC 2.3.1.15), encoded by ECDH10B_1166 and ECDH10B_4230.
- Glycerol 3-phosphate + cis-hexadec-9-enoyl-[acyl-carrier protein] (n-C16:1) -> 1-hexadec-9-enoyl-sn-glycerol 3-phosphate + acyl carrier protein in the cytosol. glycerol-3-phosphate acyltransferase (C16:1) (EC 2.3.1.15), encoded by ECDH10B_1166 and ECDH10B_4230.
- Glycerol 3-phosphate + Octadecanoyl-ACP (n-C18:0ACP) -> 1-octadecanoyl-sn-glycerol 3-phosphate + acyl carrier protein in the cytosol. glycerol-3-phosphate acyltransferase (C18:0) (EC 2.3.1.15), encoded by ECDH10B_1166 and ECDH10B_4230.
- Glycerol 3-phosphate + cis-octadec-11-enoyl-[acyl-carrier protein] (n-C18:1) -> 1-octadec-11-enoyl-sn-glycerol 3-phosphate + acyl carrier protein in the cytosol. glycerol-3-phosphate acyltransferase (C18:1) (EC 2.3.1.15), encoded by ECDH10B_1166 and ECDH10B_4230.
- CDP-1,2-ditetradecanoylglycerol + L-Serine -> CMP + H+ + phosphatidylserine (ditetradecanoyl, n-C14:0) in the cytosol. Phosphatidylserine syntase (n-C14:0), encoded by ECDH10B_2753.
- H+ + phosphatidylserine (ditetradecanoyl, n-C14:0) -> CO2 + phosphatidylethanolamine (ditetradecanoyl, n-C14:0) in the cytosol. Phosphatidylserine decarboxylase (n-C14:0), encoded by ECDH10B_4355.
- 2-Acyl-sn-glycero-3-phosphoglycerol (n-C12:0) + Phosphatidylglycerol (didodecanoyl, n-C12:0) -> acyl phosphatidylglycerol (n-C12:0) + Glycerophosphoglycerol in the cytosol. Lysophospholipase L2 (acyltransferase, 2-acyl-glycerophosphoglycerol, n-C12:0), encoded by ECDH10B_4016.
- CDP-1,2-didodecanoylglycerol + L-Serine -> CMP + H+ + phosphatidylserine (didodecanoyl, n-C12:0) in the cytosol. Phosphatidylserine syntase (n-C12:0) (EC 2.7.8.8), encoded by ECDH10B_2753.
- H+ + phosphatidylserine (didodecanoyl, n-C12:0) -> CO2 + phosphatidylethanolamine (didodecanoyl, n-C12:0) in the cytosol. Phosphatidylserine decarboxylase (n-C12:0) (EC 4.1.1.65), encoded by ECDH10B_4355.
- Dodecanoly-phosphate (n-C12:0) + H2O -> Dodecanoate (n-C12:0) + 2 H+ + Phosphate in the cytosol. acylphosphatase (C12:0), encoded by ECDH10B_1038.
- 2-Acyl-sn-glycero-3-phosphoethanolamine (n-C12:0) + ATP + Dodecanoate (n-C12:0) -> AMP + phosphatidylethanolamine (didodecanoyl, n-C12:0) + Diphosphate in the cytosol. 2-acyl-glycerophospho-ethanolamine acyltransferase (n-C12:0), encoded by ECDH10B_3006.
- 2-Acyl-sn-glycero-3-phosphoglycerol (n-C12:0) + ATP + Dodecanoate (n-C12:0) -> AMP + Phosphatidylglycerol (didodecanoyl, n-C12:0) + Diphosphate in the cytosol. 2-acyl-glycerophospho-glycerol acyltransferase (n-C12:0), encoded by ECDH10B_3006.
- H+ + Myristoyl-ACP (n-C14:0ACP) + Phosphate -> acyl carrier protein + Tetradecanoyl-phosphate (n-C14:0) in the cytosol. acyl-(acyl carrier protein):phosphate acyltransferase (C14:0), encoded by ECDH10B_1166 and ECDH10B_1162.
- H2O + Tetradecanoyl-phosphate (n-C14:0) -> 2 H+ + Phosphate + tetradecanoate (n-C14:0) in the cytosol. acylphosphatase (C14:0), encoded by ECDH10B_1038.
- 2-Acyl-sn-glycero-3-phosphoethanolamine (n-C14:0) + ATP + tetradecanoate (n-C14:0) -> AMP + phosphatidylethanolamine (ditetradecanoyl, n-C14:0) + Diphosphate in the cytosol. 2-acyl-glycerophospho-ethanolamine acyltransferase (n-C14:0), encoded by ECDH10B_3006.
- 2-Acyl-sn-glycero-3-phosphoglycerol (n-C14:0) + ATP + tetradecanoate (n-C14:0) -> AMP + Phosphatidylglycerol (ditetradecanoyl, n-C14:0) + Diphosphate in the cytosol. 2-acyl-glycerophospho-glycerol acyltransferase (n-C14:0), encoded by ECDH10B_3006.
- H+ + Phosphate + cis-tetradec-7-enoyl-[acyl-carrier protein] (n-C14:1) -> acyl carrier protein + Tetradecanoyl-phosphate (n-C14:1) in the cytosol. acyl-(acyl carrier protein):phosphate acyltransferase (C14:1), encoded by ECDH10B_1166 and ECDH10B_1162.
- H2O + Tetradecanoyl-phosphate (n-C14:1) -> 2 H+ + Phosphate + tetradecenoate (n-C14:1) in the cytosol. acylphosphatase (C14:1), encoded by ECDH10B_1038.
- 2-Acyl-sn-glycero-3-phosphoethanolamine (n-C14:1) + ATP + tetradecenoate (n-C14:1) -> AMP + phosphatidylethanolamine (ditetradec-7-enoyl, n-C14:1) + Diphosphate in the cytosol. 2-acyl-glycerophospho-ethanolamine acyltransferase (n-C14:1), encoded by ECDH10B_3006.
- 2-Acyl-sn-glycero-3-phosphoglycerol (n-C14:1) + ATP + tetradecenoate (n-C14:1) -> AMP + Phosphatidylglycerol (ditetradec-7-enoyl, n-C14:1) + Diphosphate in the cytosol. 2-acyl-glycerophospho-glycerol acyltransferase (n-C14:1), encoded by ECDH10B_3006.
- H+ + Palmitoyl-ACP (n-C16:0ACP) + Phosphate -> acyl carrier protein + Hexadecanoyl-phosphate (n-C16:0) in the cytosol. acyl-(acyl carrier protein):phosphate acyltransferase (C16:0), encoded by ECDH10B_1166 and ECDH10B_1162.
- H2O + Hexadecanoyl-phosphate (n-C16:0) -> 2 H+ + Hexadecanoate (n-C16:0) + Phosphate in the cytosol. acylphosphatase (C16:0), encoded by ECDH10B_1038.
- 2-Acyl-sn-glycero-3-phosphoethanolamine (n-C16:0) + ATP + Hexadecanoate (n-C16:0) -> AMP + phosphatidylethanolamine (dihexadecanoyl, n-C16:0) + Diphosphate in the cytosol. 2-acyl-glycerophospho-ethanolamine acyltransferase (n-C16:0) (EC 2.3.1.40), encoded by ECDH10B_3006.
- 2-Acyl-sn-glycero-3-phosphoglycerol (n-C16:0) + ATP + Hexadecanoate (n-C16:0) -> AMP + Phosphatidylglycerol (dihexadecanoyl, n-C16:0) + Diphosphate in the cytosol. 2-acyl-glycerophospho-glycerol acyltransferase (n-C16:0), encoded by ECDH10B_3006.
- H+ + cis-hexadec-9-enoyl-[acyl-carrier protein] (n-C16:1) + Phosphate -> acyl carrier protein + Hexadecanoyl-phosphate (n-C16:1) in the cytosol. acyl-(acyl carrier protein):phosphate acyltransferase (C16:1), encoded by ECDH10B_1166 and ECDH10B_1162.
- H2O + Hexadecanoyl-phosphate (n-C16:1) -> 2 H+ + Hexadecenoate (n-C16:1) + Phosphate in the cytosol. acylphosphatase (C16:1), encoded by ECDH10B_1038.
- 2-Acyl-sn-glycero-3-phosphoethanolamine (n-C16:1) + ATP + Hexadecenoate (n-C16:1) -> AMP + phosphatidylethanolamine (dihexadec-9enoyl, n-C16:1) + Diphosphate in the cytosol. 2-acyl-glycerophospho-ethanolamine acyltransferase (n-C16:1), encoded by ECDH10B_3006.
- 2-Acyl-sn-glycero-3-phosphoglycerol (n-C16:1) + ATP + Hexadecenoate (n-C16:1) -> AMP + Phosphatidylglycerol (dihexadec-9-enoyl, n-C16:1) + Diphosphate in the cytosol. 2-acyl-glycerophospho-glycerol acyltransferase (n-C16:1), encoded by ECDH10B_3006.
- H+ + Octadecanoyl-ACP (n-C18:0ACP) + Phosphate -> acyl carrier protein + Octadecanoyl-phosphate (n-C18:0) in the cytosol. acyl-(acyl carrier protein):phosphate acyltransferase (C18:0), encoded by ECDH10B_1166 and ECDH10B_1162.
- H2O + Octadecanoyl-phosphate (n-C18:0) -> 2 H+ + octadecanoate (n-C18:0) + Phosphate in the cytosol. acylphosphatase (C18:0), encoded by ECDH10B_1038.
- 2-Acyl-sn-glycero-3-phosphoethanolamine (n-C18:0) + ATP + octadecanoate (n-C18:0) -> AMP + phosphatidylethanolamine (dioctadecanoyl, n-C18:0) + Diphosphate in the cytosol. 2-acyl-glycerophospho-ethanolamine acyltransferase (n-C18:0) (EC 2.3.1.40), encoded by ECDH10B_3006.
- 2-Acyl-sn-glycero-3-phosphoglycerol (n-C18:0) + ATP + octadecanoate (n-C18:0) -> AMP + Phosphatidylglycerol (dioctadecanoyl, n-C18:0) + Diphosphate in the cytosol. 2-acyl-glycerophospho-glycerol acyltransferase (n-C18:0), encoded by ECDH10B_3006.
- H+ + cis-octadec-11-enoyl-[acyl-carrier protein] (n-C18:1) + Phosphate -> acyl carrier protein + Octadecanoyl-phosphate (n-C18:1) in the cytosol. acyl-(acyl carrier protein):phosphate acyltransferase (C18:1), encoded by ECDH10B_1166 and ECDH10B_1162.
- H2O + Octadecanoyl-phosphate (n-C18:1) -> 2 H+ + octadecenoate (n-C18:1) + Phosphate in the cytosol. acylphosphatase (C18:1), encoded by ECDH10B_1038.
- 2-Acyl-sn-glycero-3-phosphoethanolamine (n-C18:1) + ATP + octadecenoate (n-C18:1) -> AMP + phosphatidylethanolamine (dioctadec-11-enoyl, n-C18:1) + Diphosphate in the cytosol. 2-acyl-glycerophospho-ethanolamine acyltransferase (n-C18:1), encoded by ECDH10B_3006.
- 2-Acyl-sn-glycero-3-phosphoglycerol (n-C18:1) + ATP + octadecenoate (n-C18:1) -> AMP + Phosphatidylglycerol (dioctadec-11-enoyl, n-C18:1) + Diphosphate in the cytosol. 2-acyl-glycerophospho-glycerol acyltransferase (n-C18:1), encoded by ECDH10B_3006.